Tetrahydrobiopterin metabolism in Escherichia coli 99 1753
Subsystem of AGORA2 Escherichia coli 99 1753, a genome-scale metabolic model of Escherichia coli 99 1753, version 2.01. It holds 3 reactions and 2 genes.

1. 6, 7-Dihydropteridine Reductase, EC 1.5.1.34
   6,7-dihydrobiopterin + H+ + NADH -> NAD+ + 5,6,7,8-tetrahydrobiopterin  (cytosol)
   Genes: BB95_RS20035

2. GTP Cyclohydrolase I, EC 3.5.4.16
   GTP + H2O -> 7,8-dihydroneopterin 3-triphosphate(4-) + Formate + H+  (cytosol)
   Genes: 1005440.3.2795_1.peg

3. NADPH:6, 7-Dihydropteridine Oxidoreductase Ec:1.5.1.34
   6,7-dihydrobiopterin + H+ + NADPH -> NADP+ + 5,6,7,8-tetrahydrobiopterin  (cytosol)
   Genes: BB95_RS20035